Path2Models BMID000000141180: Lysine biosynthesis
Organism: Spirochaeta coccoides (strain ATCC BAA-1237 / DSM 17374 / SPN1)
13 reactions and 11 genes.
The model assigns no subsystems; reactions are grouped by the KEGG pathway of their KEGG reaction, so a group may be only a fragment of its pathway. Arrows are two-way because the pipeline did not curate directions.

- ATP + L-aspartate(1-) <-> 4-phosphonato-L-aspartic acid(2-) + ADP in the intracellular. ATP:L-aspartate 4-phosphotransferase (EC 2.7.2.4), encoded by Spico_0268 or Spico_0429.
- H(+) + 4-phosphonato-L-aspartic acid(2-) + NADPH <-> L-aspartate 4-semialdehyde + NADP(+) + phosphate in the intracellular. L-Aspartate-4-semialdehyde:NADP+ oxidoreductase (phosphorylating) (EC 1.2.1.11), encoded by Spico_1319.
- H(+) + NADH(2-) + L-aspartate 4-semialdehyde <-> L-homoserine zwitterion + NAD(+) in the intracellular. L-Homoserine:NAD+ oxidoreductase (EC 1.1.1.3), encoded by Spico_0429.
- H(+) + L-aspartate 4-semialdehyde + NADPH <-> L-homoserine zwitterion + NADP(+) in the intracellular. L-homoserine:NADP+ oxidoreductase (EC 1.1.1.3), encoded by Spico_0429.
- H(+) + NADPH + (S)-2,3-dihydrodipicolinate <-> (S)-2,3,4,5-tetrahydrodipicolinate(2-) + NADP(+) in the intracellular. 2,3,4,5-Tetrahydrodipicolinate:NADP+ oxidoreductase (EC 1.3.1.26), encoded by Spico_0780.
- H(+) + H2O + (S)-2,3,4,5-tetrahydrodipicolinate(2-) + L-glutamate <-> 2-oxoglutarate + (2S,6S)-2,6-diaminopimelic acid dizwitterion in the intracellular. LL-2,6-diaminoheptanedioate:2-oxoglutarate aminotransferase (EC 2.6.1.83), encoded by Spico_0778.
- succinate(2-) + (2S,6S)-2,6-diaminopimelic acid dizwitterion <-> N-(3-carboxylatopropionyl)-LL-2,6-diaminopimelate(2-) + H2O in the intracellular. N-Succinyl-LL-2,6-diaminoheptanedioate amidohydrolase (EC 3.5.1.18), encoded by Spico_1393.
- L-2-succinylamino-6-oxoheptanedioate(3-) + L-glutamate <-> N-(3-carboxylatopropionyl)-LL-2,6-diaminopimelate(2-) + 2-oxoglutarate in the intracellular. N-Succinyl-L-2,6-diaminoheptanedioate:2-oxoglutarate amino-transferase (EC 2.6.1.17), encoded by Spico_1771.
- H(+) + NADH(2-) + (S)-2,3-dihydrodipicolinate <-> (S)-2,3,4,5-tetrahydrodipicolinate(2-) + NAD(+) in the intracellular. 2,3,4,5-Tetrahydrodipicolinate:NAD+ oxidoreductase (EC 1.3.1.26), encoded by Spico_0780.
- pyruvate + L-aspartate 4-semialdehyde <-> H(+) + H2O + (4S)-4-hydroxy-2,3,4,5-tetrahydro-(2S)-dipicolinate in the intracellular. L-aspartate-4-semialdehyde hydro-lyase [adding pyruvate and cyclizing; (2S,4S)-4-hydroxy-2,3,4,5-tetrahydrodipicolinate-forming] (EC 4.3.3.-, 4.3.3.7), encoded by Spico_0779.
- H(+) + UDP-N-acetylmuramoyl-L-alanyl-D-glutamyl-6-carboxy-L-lysyl-D-alanyl-D-alanine + ADP + phosphate <-> UDP-N-acetylmuramoyl-L-alanyl-D-gamma-glutamyl-meso-2,6-diaminoheptanedioate(4-) + ATP + D-alanyl-D-alanine in the intracellular. UDP-N-acetylmuramoyl-L-alanyl-D-glutamyl-meso-2,6-diaminoheptanedioate:D-alanyl-D-alanine ligase(ADP-forming) (EC 6.3.2.10, 6.3.2.15), encoded by Spico_0653.
- H(+) + UDP-N-acetylmuramoyl-L-alanyl-D-gamma-glutamyl-meso-2,6-diaminoheptanedioate(4-) + ADP + phosphate <-> ATP + meso-2,6-diaminopimelic acid dizwitterion + UDP-N-acetylmuramoyl-L-alanyl-D-glutamate(4-) in the intracellular. UDP-N-acetylmuramoyl-L-alanyl-D-glutamate:(L)-meso-2,6-diaminoheptanedioate gamma-ligase (ADP-forming) (EC 6.3.2.13), encoded by Spico_0910.
- H(+) + meso-2,6-diaminopimelic acid dizwitterion <-> CO(2) + L-lysinium(1+) in the intracellular. meso-2,6-diaminoheptanedioate carboxy-lyase (L-lysine-forming) (EC 4.1.1.20), encoded by Spico_0777.

Genes: Spico_0268, Spico_0429, Spico_1319, Spico_0778, Spico_0653, Spico_0779, Spico_0780, Spico_1771, Spico_1393, Spico_0777, Spico_0910